Glutathione metabolism in an organism or community that the file does not name
Subsystem of 547043.6.PATRIC.KEGGprot.bhi (csbl/cdifficile_diet_interactions), a genome-scale metabolic model of an organism or community that the file does not name. It holds 4 reactions and 3 genes.
The model file names no subsystems; reactions are grouped by the subsystem or pathway that their identifiers have in BiGG, VMH, KEGG or MetaCyc, so a group may be only a fragment of its pathway.
Gene identifiers with a prefix, such as bpsc:BBPC_1434, appear to be sequence matches in KEGG and can belong to other species.

1. Cytosol Aminopeptidase (rxn31689_c), EC 3.4.11.1, 3.4.11.2, 3.4.11.23
   R-S-Cysteinylglycine + H2O ⇌ Glycine + R-S-Alanine  (cytosol)
   Genes: bpsc:BBPC_1434

2. L-cysteinylglycine dipeptidase (rxn32991_c), EC 3.4.11.1, 3.4.11.2, 3.4.11.23
   Cys-Gly + H2O ⇌ Glycine + L-Cysteine  (cytosol)
   Genes: bpsc:BBPC_1434

3. Gamma-Glutamylcysteine Synthetase (rxn27893_c), EC 6.3.2.2
   ATP + L-Glutamate + L-Cysteine → gamma-Glutamylcysteine + ADP + Phosphate + H+  (cytosol)
   Genes: bks:BBKW_1508

4. Isocitrate Dehydrogenase (Nadp+) (rxn33806_c), EC 1.1.1.42
   NADP + Isocitrate → NADPH + CO2 + 2-Oxoglutarate  (cytosol)
   Genes: bpsc:BBPC_0884

Genes: bpsc:BBPC_1434, bpsc:BBPC_0884, bks:BBKW_1508